Glycerophospholipid metabolism in Mycobacterium vanbaalenii (strain DSM 7251 / PYR-1)
Subsystem of Path2Models BMID000000141442, a genome-scale metabolic model of Mycobacterium vanbaalenii (strain DSM 7251 / PYR-1). It holds 17 reactions and 29 genes.
The model assigns no subsystems; reactions are grouped by the KEGG pathway of their KEGG reaction, so a group may be only a fragment of its pathway. Arrows are two-way because the pipeline did not curate directions.

- H(+) + CMP + 3-sn-phosphatidyl-L-serine ⇌ a CDP-diacylglycerol + L-serine in the intracellular. CDP-diacylglycerol:L-serine 3-phosphatidyltransferase (EC 2.7.8.8), encoded by Mvan_0750 or MetaCyc_GIWR_755_MONOMER. KEGG R01800.
- H(+) + diphosphate(3-) + a CDP-diacylglycerol ⇌ H(+) + a 1,2-diacylglycerol-3-phosphate + CTP(3-) in the intracellular. CTP:phosphatidate cytidyltransferase (EC 2.7.7.41), encoded by Mvan_2222 or MetaCyc_GIWR_2236_MONOMER. KEGG R01799.
- a 1,2-diacylglycerol-3-phosphate + CoA ⇌ 1-acyl-sn-glycerol 3-phosphate + acyl-CoA in the intracellular. acyl-CoA:1-acyl-sn-glycerol-3-phosphate 2-O-acyltransferase (EC 2.3.1.51), encoded by Mvan_3544 or MetaCyc_GIWR_4107_MONOMER. KEGG R02241.
- CoA + 1-acyl-sn-glycerol 3-phosphate ⇌ acyl-CoA + sn-glycerol 3-phosphate(2-) in the intracellular. acyl-CoA:sn-glycerol-3-phosphate 1-O-acyltransferase (EC 2.3.1.15), encoded by Mvan_4074 or MetaCyc_GIWR_4106_MONOMER. KEGG R00851.
- H2O + sn-glycero-3-phosphoethanolamine zwitterion ⇌ H(+) + ethanolamine + sn-glycerol 3-phosphate(2-) in the intracellular. sn-Glycero-3-phosphoethanolamine glycerophosphohydrolase (EC 3.1.4.2, 3.1.4.46), encoded by Mvan_0998 or Mvan_5667. KEGG R01470.
- H2O + sn-glycero-3-phosphoethanolamine zwitterion ⇌ a 1,2-diacylglycerol-3-phosphate + ethanolamine in the intracellular. Phosphatidylethanolamine phosphatidohydrolase (EC 3.1.4.4), encoded by Mvan_5802. KEGG R02051.
- H(+) + a 1,2-diacylglycerol-3-phosphate + choline ⇌ a 1,2-diacyl-sn-glycero-3-phosphocholine + H2O in the intracellular. Phosphatidylcholine phosphatidohydrolase (EC 3.1.4.4), encoded by Mvan_5802. KEGG R01310.
- H(+) + a 1,2-diacylglycerol-3-phosphate + ADP ⇌ ATP + 1,2-diacyl-sn-glycerol in the intracellular. ATP:1,2-diacylglycerol 3-phosphotransferase (EC 2.7.1.107), encoded by MetaCyc_GIWR_1792_MONOMER or MetaCyc_GIWR_3790_MONOMER. KEGG R02240.
- NH4(+) + acetaldehyde ⇌ ethanolamine in the intracellular. ethanolamine ammonia-lyase (acetaldehyde-forming) (EC 4.3.1.7), encoded by Mvan_3197 or Mvan_3198 or MetaCyc_GIWR_3216_MONOMER or MetaCyc_GIWR_3217_MONOMER. KEGG R00749.
- ethanolamine + 3-sn-phosphatidyl-L-serine ⇌ sn-glycero-3-phosphoethanolamine zwitterion + L-serine in the intracellular. L-1-phosphatidylethanolamine:L-serine phosphatidyltransferase (EC 2.7.8.29), encoded by Mvan_0751. KEGG R07376.
- H(+) + 3-sn-phosphatidyl-L-serine ⇌ CO(2) + sn-glycero-3-phosphoethanolamine zwitterion in the intracellular. Phsophatidyl-L-serine carboxy-lyase (EC 4.1.1.65), encoded by Mvan_0751 or MetaCyc_GIWR_756_MONOMER. KEGG R02055.
- H(+) + NADH(2-) + glycerone phosphate ⇌ sn-glycerol 3-phosphate(2-) + NAD(+) in the intracellular. sn-Glycerol-3-phosphate:NAD+ 2-oxidoreductase (EC 1.1.1.261, 1.1.1.8, 1.1.1.94), encoded by Mvan_0995 or Mvan_2141. KEGG R00842.
- H(+) + NADPH + glycerone phosphate ⇌ NADP(+) + sn-glycerol 3-phosphate(2-) in the intracellular. sn-Glycerol-3-phosphate:NADP+ 2-oxidoreductase (EC 1.1.1.261, 1.1.1.94), encoded by Mvan_0995 or Mvan_2141 or MetaCyc_GIWR_1000_MONOMER or MetaCyc_GIWR_2155_MONOMER. KEGG R00844.
- H(+) + sn-glycerol 3-phosphate(2-) + FAD ⇌ H(+) + FADH2 + glycerone phosphate in the intracellular. sn-Glycerol-3-phosphate:(acceptor) 2-oxidoreductase (EC 1.1.5.3, 1.1.99.5), encoded by Mvan_1620 or Mvan_3759 or Mvan_3930. KEGG R00848.
- H2O + L-alpha-glycerophosphocholine ⇌ H(+) + sn-glycerol 3-phosphate(2-) + choline in the intracellular. sn-Glycero-3-phosphocholine glycerophosphohydrolase (EC 3.1.4.2, 3.1.4.46), encoded by Mvan_0998 or Mvan_5667. KEGG R01030.
- H(+) + CMP + 3-(3-sn-phosphatidyl)-sn-glycerol 1-phosphate ⇌ a CDP-diacylglycerol + sn-glycerol 3-phosphate(2-) in the intracellular. CDP-diacylglycerol:sn-glycerol-3-phosphate 3-phosphatidyltransferase (EC 2.7.8.5), encoded by Mvan_2395 or Mvan_3140 or MetaCyc_GIWR_2409_MONOMER. KEGG R01801.
- H2O + 3-(3-sn-phosphatidyl)-sn-glycerol 1-phosphate ⇌ sn-glycerol 3-phosphate(2-) + phosphate in the intracellular. Phosphatidylglycerophosphate phosphohydrolase (EC 3.1.3.27), no gene assigned. KEGG R02029.